One subsystem of TRUNC_050 (petemeng/metagenomics-best-practices), a genome-scale metabolic model of an organism or community that the file does not name: 5 reactions and 1 gene.

- H2O + O2 + Glycine => H2O2 + Glyoxalate + NH3 in the cytosol. glycine:oxygen oxidoreductase (deaminating) (EC 1.4.3.3, 1.4.3.19), no gene assigned.
- H2O + O2 + D-Alanine => Pyruvate + H2O2 + NH3 in the cytosol. D-alanine:oxygen oxidoreductase (deaminating) (EC 1.4.3.3, 1.4.3.19), no gene assigned.
- H2O + O2 + Sarcosine => H2O2 + Glyoxalate + Methanamine in the cytosol. sarcosine:oxygen oxidoreductase (deaminating) (EC 1.4.3.3, 1.4.3.19), encoded by TRUNC_050__k141_21507_60.
- H2O + O2 + N-Ethylglycine => H2O2 + Glyoxalate + Ethylamine in the cytosol. N-ethylglycine:oxygen oxidoreductase (deaminating) (EC 1.4.3.3, 1.4.3.19), encoded by TRUNC_050__k141_21507_60.
- O2 + Glycine => H+ + H2O2 + Iminoglycine in the cytosol. glycine oxidase (EC 1.4.3.3, 1.4.3.19), encoded by TRUNC_050__k141_21507_60.

Subsystem: glyphosate degradation II